# Amino sugar and nucleotide sugar metabolism - Neorhizobium sp. NCHU2750
KEGG pathway nen00520
Organism: Neorhizobium sp. NCHU2750 (Prokaryotes > Bacteria > Alphaproteobacteria > Neorhizobium)
Derived from the reference map by orthology, which does not show that the pathway is active here.
Class: Metabolism > Glycan biosynthesis and metabolism

## UDP-MurNAc biosynthesis, Fru-6P => UDP-MurNAc (module M00995, complete in this genome)
1. D-Fructose 6-phosphate => D-Glucosamine 6-phosphate. L-Glutamine + D-Fructose 6-phosphate <=> L-Glutamate + D-Glucosamine 6-phosphate (R00768, EC 2.6.1.16). Catalysed by glutamine---fructose-6-phosphate transaminase (isomerizing): glmS (NCHU2750_18790), glmS (NCHU2750_38530).
2. D-Glucosamine 6-phosphate <=> alpha-D-Glucosamine 1-phosphate. alpha-D-Glucosamine 1-phosphate <=> D-Glucosamine 6-phosphate (R02060, EC 5.4.2.10). Catalysed by phosphoglucosamine mutase: glmM (NCHU2750_26730).
3. alpha-D-Glucosamine 1-phosphate => N-Acetyl-alpha-D-glucosamine 1-phosphate. Acetyl-CoA + alpha-D-Glucosamine 1-phosphate <=> CoA + N-Acetyl-alpha-D-glucosamine 1-phosphate (R05332, EC 2.3.1.157). Catalysed by bifunctional UDP-N-acetylglucosamine pyrophosphorylase / glucosamine-1-phosphate N-acetyltransferase: glmU (NCHU2750_18820).
4. N-Acetyl-alpha-D-glucosamine 1-phosphate => UDP-N-acetyl-alpha-D-glucosamine. UTP + N-Acetyl-alpha-D-glucosamine 1-phosphate <=> Diphosphate + UDP-N-acetyl-alpha-D-glucosamine (R00416, EC 2.7.7.23). Catalysed by bifunctional UDP-N-acetylglucosamine pyrophosphorylase / glucosamine-1-phosphate N-acetyltransferase: glmU.
5. UDP-N-acetyl-alpha-D-glucosamine => UDP-N-acetyl-3-(1-carboxyvinyl)-D-glucosamine. Phosphoenolpyruvate + UDP-N-acetyl-alpha-D-glucosamine <=> UDP-N-acetyl-3-(1-carboxyvinyl)-D-glucosamine + Orthophosphate (R00660, EC 2.5.1.7). Catalysed by UDP-N-acetylglucosamine 1-carboxyvinyltransferase: murA (NCHU2750_01630).
6. UDP-N-acetyl-3-(1-carboxyvinyl)-D-glucosamine => UDP-N-acetylmuramate. UDP-N-acetylmuramate + NAD+ <=> UDP-N-acetyl-3-(1-carboxyvinyl)-D-glucosamine + NADH + H+ (R03191, EC 1.3.1.98). Catalysed by UDP-N-acetylmuramate dehydrogenase: murB (NCHU2750_14860). Alternatively: UDP-N-acetylmuramate + NADP+ <=> UDP-N-acetyl-3-(1-carboxyvinyl)-D-glucosamine + NADPH + H+ (R03192, EC 1.3.1.98). Catalysed by UDP-N-acetylmuramate dehydrogenase: murB.

## UDP-Glc biosynthesis, Glc => UDP-Glc (module M00549, complete in this genome)
1. alpha-D-Glucose => alpha-D-Glucose 6-phosphate. ATP + alpha-D-Glucose <=> ADP + alpha-D-Glucose 6-phosphate (R01786, EC 2.7.1.2). Catalysed by glucokinase: glk (NCHU2750_39340).
2. alpha-D-Glucose 6-phosphate <=> D-Glucose 1-phosphate. D-Glucose 1-phosphate <=> alpha-D-Glucose 6-phosphate (R00959, EC 5.4.2.2). Catalysed by phosphoglucomutase: exoC (NCHU2750_28710).
3. D-Glucose 1-phosphate <=> UDP-glucose. UTP + D-Glucose 1-phosphate <=> Diphosphate + UDP-glucose (R00289, EC 2.7.7.9). Catalysed by UTP--glucose-1-phosphate uridylyltransferase: NCHU2750_27730, NCHU2750_30880.

## UDP-GlcA/GalA biosynthesis, UDP-Glc => UDP-GlcA => UDP-GalA (module M00999, complete in this genome)
1. UDP-glucose => UDP-glucuronate. UDP-glucose + H2O + 2 NAD+ <=> UDP-glucuronate + 2 NADH + 2 H+ (R00286, EC 1.1.1.22). Catalysed by UDPglucose 6-dehydrogenase: ugdH (NCHU2750_11670).
2. UDP-glucuronate <=> UDP-D-galacturonate (R01385, EC 5.1.3.6). Catalysed by UDP-glucuronate 4-epimerase: lspL (NCHU2750_39450).

## UDP-Galf biosynthesis, UDP-Glc => UDP-Galf (module M01004, complete in this genome)
1. UDP-glucose <=> UDP-alpha-D-galactose (R00291, EC 5.1.3.2). Catalysed by UDP-glucose 4-epimerase: galE (NCHU2750_01540), galE (NCHU2750_26440), galE (NCHU2750_45490), NCHU2750_26850.
2. UDP-alpha-D-galactose <=> UDP-alpha-D-galactofuranose (R00505, EC 5.4.99.9). Catalysed by UDP-galactopyranose mutase: glf (NCHU2750_02820).

## UDP-MurNAc biosynthesis, anhMurNAc => UDP-MurNAc (module M00996, partly present)
1. 1,6-Anhydro-N-acetyl-beta-muramate => N-Acetylmuramic acid 6-phosphate. ATP + 1,6-Anhydro-N-acetyl-beta-muramate + H2O <=> ADP + N-Acetylmuramic acid 6-phosphate (R12755, EC 2.7.1.170). Catalysed by anhydro-N-acetylmuramic acid kinase: anmK (NCHU2750_47760).
2. N-Acetylmuramic acid 6-phosphate => N-Acetylmuramate. Reaction R11785. No gene is listed for this step.
3. N-Acetylmuramate => N-Acetylmuramic acid alpha-1-phosphate. N-Acetylmuramate + ATP <=> N-Acetylmuramic acid alpha-1-phosphate + ADP (R11024, EC 2.7.1.221). Catalysed by N-acetylmuramate 1-kinase: NCHU2750_37500.
4. N-Acetylmuramic acid alpha-1-phosphate => UDP-N-acetylmuramate. N-Acetylmuramic acid alpha-1-phosphate + UTP <=> UDP-N-acetylmuramate + Diphosphate (R11025, EC 2.7.7.99). Catalysed by N-acetyl-alpha-D-muramate 1-phosphate uridylyltransferase: NCHU2750_37490.

## GDP-Man biosynthesis, Man => GDP-Man (module M01015, partly present)
1. D-Mannose => D-Mannose 6-phosphate. Reaction R01326. No gene is listed for this step.
2. D-Mannose 6-phosphate <=> D-Mannose 1-phosphate (R01818, EC 5.4.2.8). Catalysed by phosphomannomutase: manB (NCHU2750_11690).
3. D-Mannose 1-phosphate <=> GDP-mannose. GTP + D-Mannose 1-phosphate <=> Diphosphate + GDP-mannose (R00885, EC 2.7.7.13). Catalysed by mannose-1-phosphate guanylyltransferase: manC (NCHU2750_11680).

## Further reactions
- N-Acetyl-D-glucosamine => N-Acetyl-D-glucosamine 6-phosphate. ATP + N-Acetyl-D-glucosamine <=> ADP + N-Acetyl-D-glucosamine 6-phosphate (R01201, EC 2.7.1.59). Catalysed by N-acetylglucosamine kinase: NCHU2750_21810.
- N-Acetyl-D-glucosamine 6-phosphate => D-Glucosamine 6-phosphate. N-Acetyl-D-glucosamine 6-phosphate + H2O <=> D-Glucosamine 6-phosphate + Acetate (R02059, EC 3.5.1.25). Catalysed by N-acetylglucosamine-6-phosphate deacetylase: nagA (NCHU2750_38520).
- N-Acetyl-D-glucosamine => N-Acetyl-alpha-D-glucosamine 1-phosphate. N-Acetyl-D-glucosamine + ATP <=> N-Acetyl-alpha-D-glucosamine 1-phosphate + ADP (R08968, EC 2.7.1.162, 2.7.1.-). Catalysed by N-acetylmuramate 1-kinase: NCHU2750_37500.
- D-Glucosamine => D-Glucosamine 6-phosphate. ATP + D-Glucosamine <=> ADP + D-Glucosamine 6-phosphate (R01961, EC 2.7.1.8). Catalysed by glucosamine kinase: NCHU2750_38550.
- Chitobiose => N-Acetyl-D-glucosamine. Chitobiose + H2O <=> 2 N-Acetyl-D-glucosamine (R00022, EC 3.2.1.52). Catalysed by beta-N-acetylhexosaminidase: nagZ (NCHU2750_21470).
- N-Acetylmuramic acid 6-phosphate <=> N-Acetyl-D-glucosamine 6-phosphate. (R)-Lactate + N-Acetyl-D-glucosamine 6-phosphate <=> N-Acetylmuramic acid 6-phosphate + H2O (R08555, EC 4.2.1.126). Catalysed by N-acetylmuramic acid 6-phosphate etherase: murQ (NCHU2750_38560).
- alpha-D-Glucose 6-phosphate <=> beta-D-Fructose 6-phosphate (R02740, EC 5.3.1.9). Catalysed by glucose-6-phosphate isomerase: pgi (NCHU2750_00810).
- alpha-D-Glucose 6-phosphate <=> D-Fructose 6-phosphate (R13199, EC 5.3.1.9). Catalysed by glucose-6-phosphate isomerase: pgi.
- D-Glucose 1-phosphate <=> ADP-glucose. ATP + D-Glucose 1-phosphate <=> Diphosphate + ADP-glucose (R00948, EC 2.7.7.27). Catalysed by glucose-1-phosphate adenylyltransferase: glgC (NCHU2750_28690).
- D-Glucose 1-phosphate <=> CDP-glucose. CTP + D-Glucose 1-phosphate <=> Diphosphate + CDP-glucose (R00956, EC 2.7.7.33). Catalysed by glucose-1-phosphate cytidylyltransferase: rfbF (NCHU2750_05620).
- UDP-glucose => UDP-6-sulfoquinovose. UDP-glucose + Sulfite <=> UDP-6-sulfoquinovose + H2O (R05775, EC 3.13.1.1). Catalysed by UDP-sulfoquinovose synthase: NCHU2750_26830.
- 1,4-beta-D-Xylan => D-Xylose. D-Xylose + 1,4-beta-D-Xylan <=> 1,4-beta-D-Xylan + H2O (R01433, EC 3.2.1.37). Catalysed by xylan 1,4-beta-xylosidase: xynB (NCHU2750_16280).
- UDP-L-arabinose <=> UDP-L-arabinofuranose (R09009, EC 5.4.99.9). Catalysed by UDP-galactopyranose mutase: glf.
- D-Mannose => D-Mannose 6-phosphate. Protein N(pi)-phospho-L-histidine + D-Mannose <=> Protein histidine + D-Mannose 6-phosphate (R02630, EC 2.7.1.191). Catalysed by mannose PTS system EIIA component: manX (NCHU2750_37540).
- GDP-L-fucose <=> GDP-4-dehydro-6-deoxy-D-mannose. GDP-L-fucose + NADP+ <=> GDP-4-dehydro-6-deoxy-D-mannose + NADPH + H+ (R05692, EC 1.1.1.271). Catalysed by GDP-L-fucose synthase: fcl (NCHU2750_11780).
- D-Fructose => D-Fructose 6-phosphate. ATP + D-Fructose <=> ADP + D-Fructose 6-phosphate (R00760, EC 2.7.1.4). Catalysed by fructokinase: scrK (NCHU2750_00800).

## Other genes on the map
- wbpA (NCHU2750_39560): UDP-N-acetyl-D-glucosamine dehydrogenase [K13015; EC 1.1.1.136]
- NCHU2750_04910: oxidoreductase [K13020; EC 1.1.1.335]
- gmd (NCHU2750_11770): GDP-mannose 4,6-dehydratase [K01711; EC 4.2.1.47]

## Modules complete in this genome
- UDP-Glc biosynthesis, Glc => UDP-Glc (M00549)
- UDP-GlcNAc biosynthesis, prokaryotes, Fru-6P => UDP-GlcNAc (M00909)
- UDP-MurNAc biosynthesis, Fru-6P => UDP-MurNAc (M00995)
- UDP-GlcA/GalA biosynthesis, UDP-Glc => UDP-GlcA => UDP-GalA (M00999)
- UDP-Galf biosynthesis, UDP-Glc => UDP-Galf (M01004)
